AGORA2 Escherichia coli KTE200: Butanoate metabolism
Organism: Escherichia coli KTE200
8 reactions and 9 genes.

- (S)-3-hydroxybutanoyl-CoA(4-) ⇌ (R)-3-hydroxybutanoyl-CoA(4-) in the cytosol. (S)-3-Hydroxybutanoyl-coa[c] 3-epimerase (EC 5.1.2.3), encoded by (A15A_RS10415 or A15A_RS03750) or (A15A_RS10415 or A15A_RS03750).
- Acetoacetyl-CoA + Acetate ⇌ Acetoacetate + Acetyl-CoA in the cytosol. Acetyl-CoA:acetoacetyl-CoA transferase, reversible (EC 2.8.3.8), encoded by (A15A_RS13775 or A15A_RS11000) and (A15A_RS10995 or A15A_RS13775).
- Acetate + Butanoyl-CoA ⇌ Acetyl-CoA + Butyrate in the cytosol. Acetyl-CoA:butyrate-CoA transferase, reversible (EC 2.8.3.8), encoded by (A15A_RS10995 or A15A_RS13775) and (A15A_RS11000 or A15A_RS13775).
- FAD + glutaryl-CoA(5-) + H+ → crotonoyl-CoA(4-) + CO2 + FADH2 in the cytosol. glutaryl-CoA dehydrogenase (EC 1.3.8.6), no gene assigned.
- crotonoyl-CoA(4-) + H+ + NADH ⇌ Butanoyl-CoA + NAD+ in the cytosol. acyl-CoA dehydrogenase (butanoyl-CoA) (EC 1.3.8.1), encoded by A15A_RS21790.
- D-Malate + NAD+ → CO2 + NADH + Pyruvate in the cytosol. malate decarboxylating oxidoreductase (decarboxylating) (EC 1.1.1.83), encoded by A15A_RS13260 and A15A_RS13260.
- H2O + NAD+ + Succinic semialdehyde ⇌ 2 H+ + NADH + Succinate in the cytosol. succinate-semialdehyde dehydrogenase (NAD), reversible (EC 1.2.1.16, 1.2.1.24), encoded by A15A_RS14690.
- H2O + NADP+ + Succinic semialdehyde ⇌ 2 H+ + NADPH + Succinate in the cytosol. succinate-semialdehyde dehydrogenase (NADP), reversible (EC 1.2.1.16), encoded by A15A_RS08695.